Pathway: Amino sugar and nucleotide sugar metabolism - Chlamydia psittaci MN
KEGG pathway cpsi00520
Organism: Chlamydia psittaci MN (Prokaryotes > Bacteria > Chlamydiota > Chlamydia)
Derived from the reference map by orthology, which does not show that the pathway is active here.
Class: Metabolism > Glycan biosynthesis and metabolism

## UDP-MurNAc biosynthesis, Fru-6P => UDP-MurNAc (module M00995, complete in this genome)
1) D-Fructose 6-phosphate => D-Glucosamine 6-phosphate. L-Glutamine + D-Fructose 6-phosphate <=> L-Glutamate + D-Glucosamine 6-phosphate (R00768, EC 2.6.1.16). Catalysed by glutamine---fructose-6-phosphate transaminase (isomerizing): glmS (B599_0843).
2) D-Glucosamine 6-phosphate <=> alpha-D-Glucosamine 1-phosphate. alpha-D-Glucosamine 1-phosphate <=> D-Glucosamine 6-phosphate (R02060, EC 5.4.2.10). Catalysed by phosphoglucosamine mutase: glmM (B599_0844).
3) alpha-D-Glucosamine 1-phosphate => N-Acetyl-alpha-D-glucosamine 1-phosphate. Acetyl-CoA + alpha-D-Glucosamine 1-phosphate <=> CoA + N-Acetyl-alpha-D-glucosamine 1-phosphate (R05332, EC 2.3.1.157). Catalysed by bifunctional UDP-N-acetylglucosamine pyrophosphorylase / glucosamine-1-phosphate N-acetyltransferase: B599_1077.
4) N-Acetyl-alpha-D-glucosamine 1-phosphate => UDP-N-acetyl-alpha-D-glucosamine. UTP + N-Acetyl-alpha-D-glucosamine 1-phosphate <=> Diphosphate + UDP-N-acetyl-alpha-D-glucosamine (R00416, EC 2.7.7.23). Catalysed by UDP-N-acetylglucosamine/UDP-N-acetylgalactosamine diphosphorylase: B599_0975; bifunctional UDP-N-acetylglucosamine pyrophosphorylase / glucosamine-1-phosphate N-acetyltransferase: B599_1077.
5) UDP-N-acetyl-alpha-D-glucosamine => UDP-N-acetyl-3-(1-carboxyvinyl)-D-glucosamine. Phosphoenolpyruvate + UDP-N-acetyl-alpha-D-glucosamine <=> UDP-N-acetyl-3-(1-carboxyvinyl)-D-glucosamine + Orthophosphate (R00660, EC 2.5.1.7). Catalysed by UDP-N-acetylglucosamine 1-carboxyvinyltransferase: murA (B599_0194).
6) UDP-N-acetyl-3-(1-carboxyvinyl)-D-glucosamine => UDP-N-acetylmuramate. UDP-N-acetylmuramate + NAD+ <=> UDP-N-acetyl-3-(1-carboxyvinyl)-D-glucosamine + NADH + H+ (R03191, EC 1.3.1.98). Catalysed by UDP-N-acetylmuramate dehydrogenase: murB (B599_0827). Alternatively: UDP-N-acetylmuramate + NADP+ <=> UDP-N-acetyl-3-(1-carboxyvinyl)-D-glucosamine + NADPH + H+ (R03192, EC 1.3.1.98). Catalysed by UDP-N-acetylmuramate dehydrogenase: murB.

## Further reactions
N-Acetyl-alpha-D-galactosamine 1-phosphate <=> UDP-N-acetyl-D-galactosamine. UTP + N-Acetyl-alpha-D-galactosamine 1-phosphate <=> Diphosphate + UDP-N-acetyl-D-galactosamine (R10183, EC 2.7.7.83). Catalysed by UDP-N-acetylglucosamine/UDP-N-acetylgalactosamine diphosphorylase: B599_0975.
D-Mannose 6-phosphate <=> D-Mannose 1-phosphate (R01818, EC 5.4.2.8). Catalysed by phosphomannomutase: B599_0372.
alpha-D-Glucose 6-phosphate <=> beta-D-Fructose 6-phosphate (R02740, EC 5.3.1.9). Catalysed by glucose-6-phosphate isomerase: B599_0788.
alpha-D-Glucose 6-phosphate <=> D-Fructose 6-phosphate (R13199, EC 5.3.1.9). Catalysed by glucose-6-phosphate isomerase: B599_0788.
D-Glucose 1-phosphate <=> ADP-glucose. ATP + D-Glucose 1-phosphate <=> Diphosphate + ADP-glucose (R00948, EC 2.7.7.27). Catalysed by glucose-1-phosphate adenylyltransferase: glgC (B599_0151).

## Modules complete in this genome
UDP-GlcNAc biosynthesis, prokaryotes, Fru-6P => UDP-GlcNAc (M00909)
UDP-MurNAc biosynthesis, Fru-6P => UDP-MurNAc (M00995)
